# De Novo Triacylglycerol Biosynthesis TG(18:4(6Z,9Z,12Z,15Z)/22:5(4Z,7Z,10Z,13Z,16Z)/20:4(8Z,11Z,14Z,17Z)) (SMP0025869, PW026744)

Organism: Homo sapiens
Category: Metabolic

## Summary
A triglyceride (TG, triacylglycerol, TAG, or triacylglyceride) is an ester derived from glycerol and three fatty acids. Triglycerides are the main constituents of body fat in humans and other animals, as well as vegetable fat. They are also present in the blood to enable the bidirectional transference of adipose fat and blood glucose from the liver, and are a major component of human skin oils. (Wikipedia) De novo biosynthesis of triglycerides is also known as the phosphatidic acid pathway, and it is mainly associated with the liver and adipose tissue. All membrane-localized enzymes are coloured dark green in the image. First, dihydroxyacetone phosphate (or glycerone phosphate) from glycolysis is used by the cytosolic enzyme glycerol-3-phosphate dehydrogenase [NAD(+)] to synthesize sn-glycerol 3-phosphate. Second, the mitochondrial outer membrane enzyme glycerol-3-phosphate acyltransferase esterifies an acyl-group to the sn-1 position of sn-glycerol 3-phosphate to form 1-acyl-sn-glycerol 3-phosphate (lysophosphatidic acid or LPA). The next three steps are localized to the endoplasmic reticulum membrane. The enzyme 1-acyl-sn-glycerol-3-phosphate acyltransferase converts LPA into phosphatidic acid (1,2-diacyl-sn-glycerol 3-phosphate) by esterifying an acyl-group to the sn-2 position of the glycerol backbone. Next, magnesium-dependent phosphatidate phosphatase catalyzes the conversion of phosphatidic acid into diacylglycerol. Last, the enzyme diacylglycerol O-acyltransferase synthesizes triacylglycerol from diacylglycerol and a fatty acyl-CoA.

## Reactions and transport
1. NADH + Dihydroxyacetone phosphate + Hydrogen Ion => NAD + Glycerol 3-phosphate; catalysed by Glycerol-3-phosphate dehydrogenase [NAD(+)], cytoplasmic (GPD1)
2. Glycerol 3-phosphate + Stearidonoyl-CoA => Coenzyme A + LPA(18:4(6Z,9Z,12Z,15Z)/0:0); catalysed by Glycerol-3-phosphate acyltransferase 1, mitochondrial (GPAM)
3. Osbondoyl-CoA + LPA(18:4(6Z,9Z,12Z,15Z)/0:0) => Coenzyme A + PA(18:4(6Z,9Z,12Z,15Z)/22:5(4Z,7Z,10Z,13Z,16Z)); catalysed by 1-acyl-sn-glycerol-3-phosphate acyltransferase alpha (AGPAT1)
4. Water + PA(18:4(6Z,9Z,12Z,15Z)/22:5(4Z,7Z,10Z,13Z,16Z)) => DG(18:4(6Z,9Z,12Z,15Z)/22:5(4Z,7Z,10Z,13Z,16Z)/0:0) + Phosphate; catalysed by Phosphatidate phosphatase LPIN1 (LPIN1)
5. DG(18:4(6Z,9Z,12Z,15Z)/22:5(4Z,7Z,10Z,13Z,16Z)/0:0) + Eicosatetraenoyl-CoA => Coenzyme A + TG(18:4(6Z,9Z,12Z,15Z)/22:5(4Z,7Z,10Z,13Z,16Z)/20:4(8Z,11Z,14Z,17Z)); catalysed by Diacylglycerol O-acyltransferase 1 (DGAT1)

## Linked pathways
Glycolysis via Dihydroxyacetone phosphate

## Proteins
Glycerol-3-phosphate acyltransferase 1, mitochondrial (GPAM, Q9HCL2); Glycerol-3-phosphate dehydrogenase [NAD(+)], cytoplasmic (GPD1, P21695); 1-acyl-sn-glycerol-3-phosphate acyltransferase alpha (AGPAT1, Q99943); Diacylglycerol O-acyltransferase 1 (DGAT1, O75907); Phosphatidate phosphatase LPIN1 (LPIN1, Q14693)

## Metabolites
Coenzyme A; DG(18:4(6Z,9Z,12Z,15Z)/22:5(4Z,7Z,10Z,13Z,16Z)/0:0); Dihydroxyacetone phosphate; Eicosatetraenoyl-CoA; Glycerol 3-phosphate; Hydrogen Ion; LPA(18:4(6Z,9Z,12Z,15Z)/0:0); NAD; NADH; Osbondoyl-CoA; PA(18:4(6Z,9Z,12Z,15Z)/22:5(4Z,7Z,10Z,13Z,16Z)); Phosphate; Stearidonoyl-CoA; TG(18:4(6Z,9Z,12Z,15Z)/22:5(4Z,7Z,10Z,13Z,16Z)/20:4(8Z,11Z,14Z,17Z)); Water

## References
PMID 18238778, PMID 21873652, PMID 16214399, PMID 8944226, PMID 24549054, PMID 7772607, PMID 14702039, PMID 17974005